One subsystem of Genome-scale model of Yarrowia lipolytica W29 (yhong075-sketch/iyali26_gem), a genome-scale metabolic model of Yarrowia lipolytica: 9 reactions.

1. H2O transport, cytoplasm-mitochondrial membrane
   H2O [cytoplasm] ⇌ H2O [mitochondrial membrane]

2. carbon dioxide transport, cytoplasm-mitochondrial membrane
   carbon dioxide [cytoplasm] ⇌ carbon dioxide [mitochondrial membrane]

3. palmitoleoyl-CoA transport, cytoplasm-mitochondrial membrane
   palmitoleoyl-CoA [cytoplasm] ⇌ palmitoleoyl-CoA [mitochondrial membrane]

4. oleoyl-CoA transport, cytoplasm-mitochondrial membrane
   oleoyl-CoA [cytoplasm] ⇌ oleoyl-CoA [mitochondrial membrane]

5. palmitate transport, mitochondrial membrane-cytoplasm
   palmitate [mitochondrial membrane] ⇌ palmitate [cytoplasm]

6. stearate transport, mitochondrial membrane-cytoplasm
   stearate [mitochondrial membrane] ⇌ stearate [cytoplasm]

7. coenzyme A transport, mitochondrial membrane-cytoplasm
   coenzyme A [mitochondrial membrane] ⇌ coenzyme A [cytoplasm]

8. diglyceride transport, mitochondrial membrane-cytoplasm
   diglyceride [mitochondrial membrane] ⇌ diglyceride [cytoplasm]

9. linoleoyl-CoA transport, cytoplasm-mitochondrial membrane
   linoleoyl-CoA [cytoplasm] ⇌ linoleoyl-CoA [mitochondrial membrane]

Subsystem: Transport, mitochondrial membrane